ML_bin_25_pep (JianfengLiu1/Biohydrogen_GEMs_iMeta): Glycolysis / Gluconeogenesis
Organism: an organism or community that the file does not name
20 reactions and 23 genes.
The model file names no subsystems; reactions are grouped by the subsystem or pathway that their identifiers have in BiGG, VMH, KEGG or MetaCyc, so a group may be only a fragment of its pathway.

1. Enolase, EC 4.2.1.11
   D-Glycerate 2-phosphate ⇌ H2O + Phosphoenolpyruvate  (cytosol)
   Genes: ML_bin_25_GM000045

2. Pyruvate kinase, EC 2.7.1.40
   ADP + H+ + Phosphoenolpyruvate → ATP + Pyruvate  (cytosol)
   Genes: ML_bin_25_GM001980

3. Pyruvate dehydrogenase, EC 1.2.1.51, 1.2.4.1, 1.8.1.4, 2.3.1.12
   Coenzyme A + Nicotinamide adenine dinucleotide + Pyruvate → Acetyl-CoA + CO2 + Nicotinamide adenine dinucleotide - reduced  (cytosol)
   Genes: ML_bin_25_GM002732 or (ML_bin_25_GM001482 and ML_bin_25_GM002732 and ML_bin_25_GM002733)

4. Pyruvate-ferredoxin oxidoreductase, EC 1.2.7.1, 1.2.7.11
   Coenzyme A + 2 Oxidized ferredoxin + Pyruvate → Acetyl-CoA + CO2 + 2 Reduced ferredoxin + H+  (cytosol)
   Genes: ML_bin_25_GM001883 and ML_bin_25_GM002275

5. Glucose-1-phosphatase, EC 3.1.3.10
   D-Glucose 1-phosphate + H2O → D-Glucose + Phosphate  (cytosol)
   Genes: ML_bin_25_GM002030

6. Hexokinase (D-glucose:ATP), EC 2.7.1.1, 2.7.1.2
   ATP + D-Glucose → ADP + D-Glucose 6-phosphate + H+  (cytosol)
   Genes: ML_bin_25_GM001308

7. Glucose-6-phosphate isomerase, EC 5.3.1.9
   D-Glucose 6-phosphate ⇌ D-Fructose 6-phosphate  (cytosol)
   Genes: ML_bin_25_GM002491

8. Fructose 6-phosphate aldolase, EC 4.1.2
   D-Fructose 6-phosphate ⇌ Dihydroxyacetone + Glyceraldehyde 3-phosphate  (cytosol)

9. Fructose-bisphosphate aldolase, EC 4.1.2.13
   D-Fructose 1,6-bisphosphate ⇌ Dihydroxyacetone phosphate + Glyceraldehyde 3-phosphate  (cytosol)
   Genes: ML_bin_25_GM002370

10. Triose-phosphate isomerase, EC 5.3.1.1
   Dihydroxyacetone phosphate ⇌ Glyceraldehyde 3-phosphate  (cytosol)
   Genes: ML_bin_25_GM000730 or ML_bin_25_GM001660

11. Glyceraldehyde-3-phosphate dehydrogenase, EC 1.2.1.12, 1.2.1.59
   Glyceraldehyde 3-phosphate + Nicotinamide adenine dinucleotide + Phosphate ⇌ 3-Phospho-D-glyceroyl phosphate + H+ + Nicotinamide adenine dinucleotide - reduced  (cytosol)
   Genes: ML_bin_25_GM000786 or ML_bin_25_GM001189 or ML_bin_25_GM002074

12. Glyceraldehyde-3-phosphate dehydrogenase (NAD(P)+) (phosphorylating), EC 1.2.1.13, 1.2.1.59
   3-Phospho-D-glyceroyl phosphate + H+ + Nicotinamide adenine dinucleotide phosphate - reduced → Glyceraldehyde 3-phosphate + Nicotinamide adenine dinucleotide phosphate + Phosphate  (cytosol)
   Genes: ML_bin_25_GM000365 or ML_bin_25_GM000786 or ML_bin_25_GM002074

13. Phosphoglycerate kinase, EC 2.7.2.3
   3-Phospho-D-glycerate + ATP ⇌ 3-Phospho-D-glyceroyl phosphate + ADP  (cytosol)
   Genes: ML_bin_25_GM001660

14. Glucose 6 phosphate isomerase, EC 5.3.1.9
   Beta D glucose 6 phosphate ⇌ D-Fructose 6-phosphate  (cytosol)
   Genes: ML_bin_25_GM002491

15. Phosphofructokinase, EC 2.7.1.11
   ATP + D-Fructose 6-phosphate → ADP + D-Fructose 1,6-bisphosphate + H+  (cytosol)
   Genes: ML_bin_25_GM001061 or ML_bin_25_GM002562

16. Fructose-bisphosphatase, EC 3.1.3.11
   D-Fructose 1,6-bisphosphate + H2O → D-Fructose 6-phosphate + Phosphate  (cytosol)
   Genes: ML_bin_25_GM000699

17. Glucose-6-phosphateisomerase,glycosome
   Alpha-D-glucose 6 phosphate ⇌ D-Fructose 6-phosphate  (cytosol)
   Genes: ML_bin_25_GM002491

18. Glycine-cleavage complex, EC 1.8.1.4
   Dihydrolipolprotein H2S2X + Nicotinamide adenine dinucleotide → H+ + Lipoylprotein S2X + Nicotinamide adenine dinucleotide - reduced  (cytosol)
   Genes: ML_bin_25_GM001482 or (ML_bin_25_GM000356 and ML_bin_25_GM001482)

19. Phosphoglucomutase, EC 5.4.2.2, 5.4.2.5
   D-Glucose 1-phosphate ⇌ Alpha-D-glucose 6 phosphate  (cytosol)
   Genes: ML_bin_25_GM001377

20. Phosphoglycerate mutase, EC 5.4.2.1, 5.4.2.11, 5.4.2.12
   D-Glycerate 2-phosphate ⇌ 3-Phospho-D-glycerate  (cytosol)
   Genes: ML_bin_25_GM001338